Sulfur Metabolism (Ethanesulfonate) (SMP0421186)

Organism: Moraxella catarrhalis RH4
Category: Metabolite Pathway / Metabolic
Propagated by homology from SMP0000942

Summary:
The sulfur metabolism pathway starts in three possible ways. The first is the uptake of sulfate through an active transport reaction via a sulfate transport system containing an ATP-binding protein which hydrolyses ATP. Sulfate is converted by the sulfate adenylyltransferase enzymatic complex to adenosine phosphosulfate through the addition of adenine from a molecule of ATP, along with one phosphate group. Adenosine phosphosulfate is further converted to phoaphoadenosine phosphosulfate through an ATP hydrolysis and dehydrogenation reaction by the adenylyl-sulfate kinase. Phoaphoadenosine phosphosulfate is finally dehydrogenated and converted to sulfite by phosphoadenosine phosphosulfate reductase. This reaction requires magnesium, and adenosine 3',5'-diphosphate is the bi-product. A thioredoxin is also oxidized. Sulfite can also be produced from the dehydrogenation of cyanide along with the conversion of thiosulfate to thiocyanate by the thiosulfate sulfurtransferase enzymatic complex. Sulfite next undergoes a series of reactions that lead to the production of pyruvic acid, which is a precursor for pathways such as gluconeogenesis. The first reaction in this series is the conversion of sulfite to hydrogen sulfide through hygrogenation and the deoxygenation of sulfite to form a water molecule. The reaction is catalyzed by the sulfite reductase [NADPH] flavoprotein alpha and beta components. Siroheme, 4Fe-4S, flavin mononucleotide, and FAD function as cofactors or prosthetic groups. Hydrogen sulfide next undergoes dehydrogenation in a reversible reaction to form L-Cysteine and acetic acid, via the cysteine synthase complex and the coenzyme pyridoxal 5'-phosphate. L-Cysteine is dehydrogenated and converted to 2-aminoacrylic acid (a bronsted acid) and hydrogen sulfide(which may be reused) by a larger enzymatic complex composed of cysteine synthase A/B, protein malY, cystathionine-β-lyase, and tryptophanase, along with the coenzyme pyridoxal 5'-phosphate. 2-aminoacrylic acid isomerizes to 2-iminopropanoate, which along with a water molecule and a hydrogen ion is lastly converted to pyruvic acid and ammonium in a spontaneous fashion. The second possible initial starting point for sulfur metabolism is the import of taurine(an alternate sulfur source) into the cytoplasm via the taurine ABC transporter complex. Taurine, oxoglutaric acid, and oxygen are converted to sulfite by the alpha-ketoglutarate-dependent taurine dioxygenase. Carbon dioxide, succinic acid, and aminoacetaldehyde are bi-products of this reaction. Sulfite next enters pyruvic acid synthesis as already described. The third variant of sulfur metabolism starts with the import of an alkyl sulfate, in this case 1-butanesulfonate, into the cytoplasm via an aliphatic sulfonate ABC transporter complex which hydrolyses ATP. 1-butanesulfonate is dehydrogenated and along with oxygen is converted to sulfite and betaine aldehyde by the FMNH2-dependent alkanesulfonate monooxygenase enzyme. Water and flavin mononucleotide(which is used in a subsequent reaction as a prosthetic group) are also produced. Sulfite is next converted to pyruvic acid by the process already described.